Folate Metabolism in Citrobacter sp.
Subsystem of Citrobacter sp. 30_2 (cgj-tang/MAMBO_MCMC_run), a genome-scale metabolic model of Citrobacter sp.. It holds 14 reactions and 12 genes.
The model file names no subsystems; reactions are grouped by the subsystem or pathway that their identifiers have in BiGG, VMH, KEGG or MetaCyc, so a group may be only a fragment of its pathway.

reaction | equation | compartment | EC | gene rule | PMID
alkaline phosphatase (Dihydroneopterin) | 7,8-dihydroneopterin 3'-triphosphate(4-) + 3 Water -> Dihydroneopterin + 2 proton + 3 hydrogenphosphate | cytosol | 3.1.3.1 | 0000000.0.peg.1024 | -
dihydroneopterin aldolase | Dihydroneopterin -> 6-hydroxymethyl dihydropterin + glycolaldehyde | cytosol | 4.1.2.25 | 469595.3.peg.2861 | -
dihydrofolate reductase | 7,8-Dihydrofolate + Nicotinamide adenine dinucleotide phosphate <-> Folate + Nicotinamide adenine dinucleotide phosphate - reduced | cytosol | 1.5.1.3 | 0000000.0.peg.2101 or 0000000.0.peg.3358 | -
5-formethyltetrahydrofolate cyclo-ligase | 5-formyltetrahydrofolate(2-) + ATP -> ADP + 5,10-Methenyltetrahydrofolate + hydrogenphosphate | cytosol | 6.3.3.2 | 0000000.0.peg.2735 | -
methenyltetrahydrofolate cyclohydrolase | Water + 5,10-Methenyltetrahydrofolate <-> 10-Formyltetrahydrofolate + proton | cytosol | 3.5.4.9 | 0000000.0.peg.1173 | -
folylpolyglutamate synthetase (10fthf) | 10-Formyltetrahydrofolate + ATP + 4 L-glutamate(1-) -> 10-formyltetrahydrofolate-[Glu](5) + ADP + 3 Water + proton + hydrogenphosphate | cytosol | 6.3.2.17 | 0000000.0.peg.742 | -
formyltetrahydrofolate deformylase | 10-Formyltetrahydrofolate + Water -> Formate + proton + 5,6,7,8-Tetrahydrofolate | cytosol | 3.5.1.10 | 0000000.0.peg.142 | -
folylpolyglutamate synthetase | ATP + 4 L-glutamate(1-) + 5,6,7,8-Tetrahydrofolate -> pentaglutamyl folate (THF) + ADP + 3 Water + proton + hydrogenphosphate | cytosol | 6.3.2.17 | 469595.3.peg.742 | -
TetrahydrofolateL-glutamate gamma-ligase (ADP-forming) | ATP + L-glutamate(1-) + 5,6,7,8-Tetrahydrofolate -> ADP + proton + hydrogenphosphate + Tetrahydrofolyl-[Glu](2) | cytosol | 6.3.2.17 | 0000000.0.peg.742 | -
methylenetetrahydrofolate dehydrogenase (NADP) | 5,10-Methylenetetrahydrofolate + Nicotinamide adenine dinucleotide phosphate <-> 5,10-Methenyltetrahydrofolate + Nicotinamide adenine dinucleotide phosphate - reduced | cytosol | 1.5.1.5 | 0000000.0.peg.1173 | -
2-amino-4-hydroxy-6-hydroxymethyldihydropteridine diphosphokinase | 2-Amino-4-hydroxy-6-hydroxymethyl-7,8-dihydropteridine + ATP -> 2-Amino-4-hydroxy-6-hydroxymethyl-7,8-dihydropteridine diphosphate + AMP + proton | cytosol | 2.7.6.3 | 0000000.0.peg.3457 | -
dihydropteroate synthase | 2-Amino-4-hydroxy-6-hydroxymethyl-7,8-dihydropteridine diphosphate + 4-Aminobenzoate -> Dihydropteroate + Diphosphate | cytosol | 2.5.1.15 | 0000000.0.peg.2980 | -
methylenetetrahydrofolate reductase NADPH2 | 5-Methyltetrahydrofolate + Nicotinamide adenine dinucleotide phosphate <-> 2 proton + 5,10-Methylenetetrahydrofolate + Nicotinamide adenine dinucleotide phosphate - reduced | cytosol | 1.5.1.20 | 0000000.0.peg.4577 | -
5-methyltetrahydrofolate:NAD+ oxidoreductase One carbon pool by folate / Methane metabolism EC:1.5.1.20 | 5-Methyltetrahydrofolate + Nicotinamide adenine dinucleotide <-> 2 proton + 5,10-Methylenetetrahydrofolate + Nicotinamide adenine dinucleotide - reduced | cytosol | 1.5.1.20 | 0000000.0.peg.4577 | -